One subsystem of 46506.2062 (emmamglass/PATHGENN), a genome-scale metabolic model of Bacteroides stercoris: 5 reactions and 8 genes.
The model file names no subsystems; reactions are grouped by the subsystem or pathway that their identifiers have in BiGG, VMH, KEGG or MetaCyc, so a group may be only a fragment of its pathway.
Gene identifiers with a prefix, such as mvn:Mevan_1152, appear to be sequence matches in KEGG and can belong to other species.

1. reduced ferredoxin:dinitrogen oxidoreductase (ATP-hydrolysing), EC 1.18.6.1
   N2 + 16 H2O + 16 ATP + 8 Reducedferredoxin <=> 16 ADP + 16 Phosphate + 2 NH3 + 6 H+ + 8 Oxidizedferredoxin + H2  (cytosol)
   Genes: mvn:Mevan_1152

2. ATP:carbamate phosphotransferase, EC 2.7.2.2
   Carbamate + ATP <=> ADP + Carbamoylphosphate  (cytosol)
   Genes: bhl:Bache_0155 or bsa:Bacsa_3558 or bun:Bun01g_28840 or haxi:HAALTHF_04080n

3. ethylnitronate:oxygen 2-oxidoreductase (nitrite-forming), EC 1.13.12.16
   Ethylnitronate + O2 + H+ + FMNH2 <=> H2O + FMN + Acetaldehyde + Nitrite  (cytosol)
   Genes: bao:BAMF_2926

4. ammonium-hydroxide:NADP+ oxidoreductase, EC 1.7.1.4
   Nitrite + 3 NADH + 4 H+ => NH4OH + H2O + 3 NAD  (cytosol)
   Genes: dal:Dalk_2354

5. Hydroxylamine Reductase (Nadh), EC 1.7.1.10, 1.7.99.1
   Hydroxylamine + NADH + 2 H+ => H2O + NAD + NH3  (cytosol)
   Genes: mew:MSWAN_2151

Subsystem: Nitrogen metabolism